A KEGG organism pathway
Organism: Dehalococcoides mccartyi CG4 (Prokaryotes > Bacteria > Chloroflexota > Dehalococcoides)
Projected from a reference pathway through KEGG orthologs, so not all of it need apply to this organism.

[Reactions]
D-Alanine => D-Alanyl-D-alanine. ATP + 2 D-Alanine <=> ADP + Orthophosphate + D-Alanyl-D-alanine (R01150, EC 6.3.2.4). Catalysed by D-alanine-D-alanine ligase: X793_02805.
D-Glutamine => D-Glutamate. D-Glutamine + H2O <=> D-Glutamate + Ammonia (R01579, EC 3.5.1.2). Catalysed by phosphoribosylformylglycinamidine synthase subunit PurQ / glutaminase: X793_01575.
LL-2,6-Diaminoheptanedioate <=> meso-2,6-Diaminoheptanedioate (R02735, EC 5.1.1.7). Catalysed by diaminopimelate epimerase: X793_03175.
meso-2,6-Diaminoheptanedioate => L-Lysine. meso-2,6-Diaminoheptanedioate <=> L-Lysine + CO2 (R00451, EC 4.1.1.20). Catalysed by diaminopimelate decarboxylase: X793_02345.

This pathway is D-Amino acid metabolism - Dehalococcoides mccartyi CG4.
KEGG pathway dmy00470
Class: Metabolism > Metabolism of other amino acids
